One subsystem of Burkholderia_SEED_model (YongNie-PKU/GSMM-models), a genome-scale metabolic model of an organism or community that the file does not name: 13 reactions and 11 genes.
The model file names no subsystems; reactions are grouped by the subsystem or pathway that their identifiers have in BiGG, VMH, KEGG or MetaCyc, so a group may be only a fragment of its pathway.

1. D-erythrose 4-phosphate:NAD+ oxidoreductase, EC 1.2.1.72
   H2O + NAD + D-Erythrose4-phosphate -> NADH + 2 H+ + 4-Phosphoerythronate  (cytosol_0)
   Genes: ABE32367.1

2. NAD-dependent threonine 4-phosphate dehydrogenase, EC 1.1.1.262
   NAD + 4-(Phosphonooxy)-threonine <-> NADH + H+ + 2-Amino-3-oxo-4-phosphonooxybutyrate  (cytosol_0)
   Genes: (ABE28977.1 or ABE33245.1) or (ABE33245.1 or ABE28977.1)

3. rxn05116
   H+ + 2-Amino-3-oxo-4-phosphonooxybutyrate -> CO2 + 3-Amino-2-oxopropyl phosphate  (cytosol_0)
   Genes: ABE28977.1 or ABE33245.1

4. pyridoxine 5'-phosphate synthase, EC 2.6.99.2
   1-deoxy-D-xylulose5-phosphate + 3-Amino-2-oxopropyl phosphate -> 2 H2O + Phosphate + H+ + Pyridoxine phosphate  (cytosol_0)
   Genes: ABE31858.1

5. ATP pyridoxine 5 phosphotransferase, EC 2.7.1.-, 2.7.1.35
   ATP + Pyridoxol <-> ADP + H+ + Pyridoxine phosphate  (cytosol_0)
   Genes: ABE30041.1 or ABE33155.1

6. Pyridoxine 5-phosphate:oxygen oxidoreductase (deaminating), EC 1.4.3.5
   O2 + Pyridoxine phosphate -> Pyridoxal phosphate + H2O2  (cytosol_0)
   Genes: ABE32193.1

7. ATP:pyridoxal 5'-phosphotransferase, EC 2.7.1.35
   ATP + Pyridoxal <-> ADP + Pyridoxal phosphate + H+  (cytosol_0)
   Genes: ABE30041.1 or ABE33155.1

8. 3-Hydroxy-2-methylpyridine-4,5-dicarboxylate 4-carboxy-lyase, EC 4.1.1.51
   H+ + 3-Hydroxy-2-methylpyridine-4,5-dicarboxylate <-> CO2 + 3-Hydroxy-2-methylpyridine-5-carboxylate  (cytosol_0)
   Genes: ABE33478.1 or ABE30922.1

9. O-Phospho-4-hydroxy-L-threonine phospho-lyase (adding water), EC 4.2.3.1
   H2O + 4-(Phosphonooxy)-threonine -> Phosphate + 4-Hydroxy-L-threonine  (cytosol_0)
   Genes: ABE30590.1

10. ATP:pyridoxal 5'-phosphotransferase, EC 2.7.1.35
   ATP + PM <-> ADP + H+ + Pyridoxamine phosphate  (cytosol_0)
   Genes: ABE30041.1 or ABE33155.1

11. Pyridoxamine-5'-phosphate:oxygen oxidoreductase (deaminating), EC 1.4.3.5
   H2O + O2 + Pyridoxamine phosphate -> NH3 + Pyridoxal phosphate + H2O2  (cytosol_0)
   Genes: ABE32193.1

12. O-Phospho-4-hydroxy-L-threonine:2-oxoglutarate aminotransferase, EC 2.6.1.52
   2-Oxoglutarate + 4-(Phosphonooxy)-threonine <-> L-Glutamate + 2-Oxo-3-hydroxy-4-phosphobutanoate  (cytosol_0)
   Genes: ABE31971.1

13. Pyridoxal 5 phosphate synthase
   D-Ribulose5-phosphate + L-Glutamine + Glyceraldehyde3-phosphate -> Pyridoxal phosphate + 3 H2O + Phosphate + L-Glutamate + H+  (cytosol_0)
   Genes: unknown gene

Genes: ABE31858.1, ABE32367.1, ABE32193.1, ABE28977.1, ABE33245.1, ABE33478.1, ABE30922.1, ABE30041.1, ABE33155.1, ABE30590.1, ABE31971.1

Subsystem: Vitamin B6 metabolism